One subsystem of HS (PaulineGHG/aucomana), a genome-scale metabolic model of an organism or community that the file does not name: 9 reactions and 13 genes.

1. 5,10-methenyltetrahydrofolate synthetase
   a (6S)-5-formyltetrahydrofolate + ATP → a 5,10-methenyltetrahydrofolate + ADP + phosphate  (cytosol)
   Genes: EcHS_A3070

2. methylenetetrahydrofolate dehydrogenase/methenyltetrahydrofolate cyclohydrolase
   a 5,10-methenyltetrahydrofolate + H2O ⇌ an N10-formyltetrahydrofolate + H+  (cytosol)
   Genes: EcHS_A0603

3. methylenetetrahydrofolate dehydrogenase/methenyltetrahydrofolate cyclohydrolase
   a 5,10-methylenetetrahydrofolate + NADP+ ⇌ a 5,10-methenyltetrahydrofolate + NADPH  (cytosol)
   Genes: EcHS_A0603

4. methionine synthase
   L-homocysteine + a 5-methyltetrahydrofolate → L-methionine + a tetrahydrofolate  (cytosol)
   Genes: (EcHS_A4255) or (EcHS_A4052)

5. Formate:tetrahydrofolate ligase (ADP-forming)
   formate + ATP + a tetrahydrofolate → ADP + phosphate + an N10-formyltetrahydrofolate  (cytosol)
   Genes: EcHS_A2218

6. glycine cleavage system H protein
   glycine + a tetrahydrofolate + NAD+ ⇌ a 5,10-methylenetetrahydrofolate + ammonium + CO2 + NADH  (cytosol)
   Genes: (EcHS_A3062) or (EcHS_A3064) or (EcHS_A3063)

7. serine hydroxymethyltransferase
   L-serine + a tetrahydrofolate ⇌ a 5,10-methylenetetrahydrofolate + glycine + H2O  (cytosol)
   Genes: EcHS_A2704

8. thymidylate synthase
   a 5,10-methylenetetrahydrofolate + dUMP → dTMP + a 7,8-dihydrofolate  (cytosol)
   Genes: (EcHS_A2973) or (EcHS_A4071)

9. dihydrofolate reductase
   a 7,8-dihydrofolate + NADPH + H+ → a tetrahydrofolate + NADP+  (cytosol)
   Genes: (EcHS_A0054) or (EcHS_A1681)

Subsystem: folate transformations II